ecModel_batch (SysBioChalmers/EnzymeConstrained_humanModels): Nucleotide metabolism (part 3 of 3)
Organism: Homo sapiens
517 reactions and 170 genes.

346. (No11) (HMR_8087No11)
   6.3131e-08 prot_P16499 [extracellular] + pmet_HMR_8087 [Golgi apparatus] => AMP [Golgi apparatus] + H+ [Golgi apparatus]
   Genes: PDE6A

347. (No12) (HMR_8087No12)
   6.3131e-08 prot_P35913 [extracellular] + pmet_HMR_8087 [Golgi apparatus] => AMP [Golgi apparatus] + H+ [Golgi apparatus]
   Genes: PDE6B

348. (No13) (HMR_8087No13)
   4.1459e-05 prot_O95998 [extracellular] + pmet_HMR_8087 [Golgi apparatus] => AMP [Golgi apparatus] + H+ [Golgi apparatus]
   Genes: IL18BP

349. (No14) (HMR_8087No14)
   6.3131e-08 prot_O76074 [extracellular] + pmet_HMR_8087 [Golgi apparatus] => AMP [Golgi apparatus] + H+ [Golgi apparatus]
   Genes: PDE5A

350. (No15) (HMR_8087No15)
   6.3131e-08 prot_Q13956 [extracellular] + pmet_HMR_8087 [Golgi apparatus] => AMP [Golgi apparatus] + H+ [Golgi apparatus]
   Genes: PDE6H

351. (No16) (HMR_8087No16)
   4.8991e-07 prot_Q13370 [extracellular] + pmet_HMR_8087 [Golgi apparatus] => AMP [Golgi apparatus] + H+ [Golgi apparatus]
   Genes: PDE3B

352. (No17) (HMR_8087No17)
   4.8991e-07 prot_Q14123 [extracellular] + pmet_HMR_8087 [Golgi apparatus] => AMP [Golgi apparatus] + H+ [Golgi apparatus]
   Genes: PDE1C

353. (No18) (HMR_8087No18)
   4.1459e-05 prot_O43924 [extracellular] + pmet_HMR_8087 [Golgi apparatus] => AMP [Golgi apparatus] + H+ [Golgi apparatus]
   Genes: PDE6D

354. (No19) (HMR_8087No19)
   6.3131e-08 prot_O76083 [extracellular] + pmet_HMR_8087 [Golgi apparatus] => AMP [Golgi apparatus] + H+ [Golgi apparatus]
   Genes: PDE9A

355. (No20) (HMR_8087No20)
   4.1459e-05 prot_Q9NP56 [extracellular] + pmet_HMR_8087 [Golgi apparatus] => AMP [Golgi apparatus] + H+ [Golgi apparatus]
   Genes: PDE7B

356. (No21) (HMR_8087No21)
   4.8991e-07 prot_Q14432 [extracellular] + pmet_HMR_8087 [Golgi apparatus] => AMP [Golgi apparatus] + H+ [Golgi apparatus]
   Genes: PDE3A

357. (No22) (HMR_8087No22)
   4.1459e-05 prot_Q07343 [extracellular] + pmet_HMR_8087 [Golgi apparatus] => AMP [Golgi apparatus] + H+ [Golgi apparatus]
   Genes: PDE4B

358. (No23) (HMR_8087No23)
   6.3131e-08 prot_P18545 [extracellular] + pmet_HMR_8087 [Golgi apparatus] => AMP [Golgi apparatus] + H+ [Golgi apparatus]
   Genes: PDE6G

359. (No24) (HMR_8087No24)
   4.8991e-07 prot_O00408 [extracellular] + pmet_HMR_8087 [Golgi apparatus] => AMP [Golgi apparatus] + H+ [Golgi apparatus]
   Genes: PDE2A

360. (No25) (HMR_8087No25)
   4.1459e-05 prot_Q13946 [extracellular] + pmet_HMR_8087 [Golgi apparatus] => AMP [Golgi apparatus] + H+ [Golgi apparatus]
   Genes: PDE7A

361. (arm) (arm_HMR_8443)
   ADP-glucose + H2O => pmet_HMR_8443  (cytosol)
   Genes: NUDT5 or ADPRM or NUDT9

362. (No1) (HMR_8443No1)
   1.9984e-06 prot_Q9UKK9 [extracellular] + pmet_HMR_8443 [cytosol] => AMP [cytosol] + glucose-1-phosphate [cytosol] + 2 H+ [cytosol]
   Genes: NUDT5

363. (No2) (HMR_8443No2)
   1.298e-06 prot_Q3LIE5 [extracellular] + pmet_HMR_8443 [cytosol] => AMP [cytosol] + glucose-1-phosphate [cytosol] + 2 H+ [cytosol]
   Genes: ADPRM

364. (No3) (HMR_8443No3)
   3.0525e-05 prot_Q9BW91 [extracellular] + pmet_HMR_8443 [cytosol] => AMP [cytosol] + glucose-1-phosphate [cytosol] + 2 H+ [cytosol]
   Genes: NUDT9

365. (arm) (arm_HMR_8444)
   ADP-mannose + H2O => pmet_HMR_8444  (cytosol)
   Genes: NUDT5 or ADPRM or NUDT9

366. (No1) (HMR_8444No1)
   2.8345e-06 prot_Q9UKK9 [extracellular] + pmet_HMR_8444 [cytosol] => AMP [cytosol] + 2 H+ [cytosol] + mannose-1-phosphate [cytosol]
   Genes: NUDT5

367. (No2) (HMR_8444No2)
   1.1574e-06 prot_Q3LIE5 [extracellular] + pmet_HMR_8444 [cytosol] => AMP [cytosol] + 2 H+ [cytosol] + mannose-1-phosphate [cytosol]
   Genes: ADPRM

368. (No3) (HMR_8444No3)
   4.6296e-06 prot_Q9BW91 [extracellular] + pmet_HMR_8444 [cytosol] => AMP [cytosol] + 2 H+ [cytosol] + mannose-1-phosphate [cytosol]
   Genes: NUDT9

369. (No1) (HMR_8473No1)
   deoxyadenosine + H2O + 1.5432e-06 prot_P00813 => deoxyinosine + NH3  (extracellular)
   Genes: ADA

370. (arm) (arm_HMR_8474)
   ATP + 2 H2O => pmet_HMR_8474  (extracellular)
   Genes: ENTPD2 or ENTPD1 or ENTPD3 or CANT1 or ENTPD5 or ENTPD8 or ENTPD4 or ENTPD6

371. (No1) (HMR_8474No1)
   0.0011574 prot_Q9Y5L3 + pmet_HMR_8474 => AMP + 2 H+ + 2 Pi  (extracellular)
   Genes: ENTPD2

372. (No2) (HMR_8474No2)
   3.23e-07 prot_P49961 + pmet_HMR_8474 => AMP + 2 H+ + 2 Pi  (extracellular)
   Genes: ENTPD1

373. (No3) (HMR_8474No3)
   3.23e-07 prot_O75355 + pmet_HMR_8474 => AMP + 2 H+ + 2 Pi  (extracellular)
   Genes: ENTPD3

374. (No4) (HMR_8474No4)
   1.1671e-06 prot_Q8WVQ1 + pmet_HMR_8474 => AMP + 2 H+ + 2 Pi  (extracellular)
   Genes: CANT1

375. (No5) (HMR_8474No5)
   7.2527e-08 prot_O75356 + pmet_HMR_8474 => AMP + 2 H+ + 2 Pi  (extracellular)
   Genes: ENTPD5

376. (No6) (HMR_8474No6)
   3.23e-07 prot_Q5MY95 + pmet_HMR_8474 => AMP + 2 H+ + 2 Pi  (extracellular)
   Genes: ENTPD8

377. (No7) (HMR_8474No7)
   1.1671e-06 prot_Q9Y227 + pmet_HMR_8474 => AMP + 2 H+ + 2 Pi  (extracellular)
   Genes: ENTPD4

378. (No8) (HMR_8474No8)
   1.1671e-06 prot_O75354 + pmet_HMR_8474 => AMP + 2 H+ + 2 Pi  (extracellular)
   Genes: ENTPD6

379. (arm) (arm_HMR_8482)
   H+ + NADPH + oxidized thioredoxin => pmet_HMR_8482  (mitochondria)
   Genes: TXNRD2 or TXNRD3 or TXNRD1 or ENSG00000283374

380. (No1) (HMR_8482No1)
   8.3417e-06 prot_Q9NNW7 [extracellular] + pmet_HMR_8482 [mitochondria] => NADP+ [mitochondria] + thioredoxin [mitochondria]
   Genes: TXNRD2

381. (No2) (HMR_8482No2)
   8.3417e-06 prot_Q86VQ6 [extracellular] + pmet_HMR_8482 [mitochondria] => NADP+ [mitochondria] + thioredoxin [mitochondria]
   Genes: TXNRD3

382. (No3) (HMR_8482No3)
   8.3417e-06 prot_Q16881 [extracellular] + pmet_HMR_8482 [mitochondria] => NADP+ [mitochondria] + thioredoxin [mitochondria]
   Genes: TXNRD1

383. (arm) (arm_HMR_8485)
   H2O + UDP => pmet_HMR_8485  (Golgi apparatus)
   Genes: CANT1 or ENTPD4 or ENTPD6

384. (No1) (HMR_8485No1)
   1.1671e-06 prot_Q8WVQ1 [extracellular] + pmet_HMR_8485 [Golgi apparatus] => H+ [Golgi apparatus] + Pi [Golgi apparatus] + UMP [Golgi apparatus]
   Genes: CANT1

385. (No2) (HMR_8485No2)
   1.1671e-06 prot_Q9Y227 [extracellular] + pmet_HMR_8485 [Golgi apparatus] => H+ [Golgi apparatus] + Pi [Golgi apparatus] + UMP [Golgi apparatus]
   Genes: ENTPD4

386. (No3) (HMR_8485No3)
   1.1671e-06 prot_O75354 [extracellular] + pmet_HMR_8485 [Golgi apparatus] => H+ [Golgi apparatus] + Pi [Golgi apparatus] + UMP [Golgi apparatus]
   Genes: ENTPD6

387. (arm) (arm_HMR_8487)
   H2O + UMP => pmet_HMR_8487  (extracellular)
   Genes: NT5C3A or NT5E

388. (No1) (HMR_8487No1)
   9.6117e-07 prot_Q9H0P0 + pmet_HMR_8487 => Pi + uridine  (extracellular)
   Genes: NT5C3A

389. (No2) (HMR_8487No2)
   9.6117e-07 prot_P21589 + pmet_HMR_8487 => Pi + uridine  (extracellular)
   Genes: NT5E

390. (No1) (HMR_8488No1)
   H2O [cytosol] + XTP [cytosol] + 4.2735e-07 prot_Q9BY32 [extracellular] => H+ [cytosol] + PPi [cytosol] + xanthosine-5-phosphate [cytosol]
   Genes: ITPA

391. (No1) (HMR_8489No1)
   H2O [cytosol] + ITP [cytosol] + 4.2735e-07 prot_Q9BY32 [extracellular] => H+ [cytosol] + IMP [cytosol] + PPi [cytosol]
   Genes: ITPA

392. (reversible) (No1) (HMR_3967_REVNo1)
   CMP [cytosol] + GTP [cytosol] + 2.1368e-06 prot_P30085 [extracellular] => CDP [cytosol] + GDP [cytosol]
   Genes: CMPK1

393. (reversible) (No1) (HMR_4024_REVNo1)
   ATP [cytosol] + CMP [cytosol] + 2.1368e-06 prot_P30085 [extracellular] => ADP [cytosol] + CDP [cytosol]
   Genes: CMPK1

394. (reversible) (No1) (HMR_4026_REVNo1)
   ATP [mitochondria] + CMP [mitochondria] + 2.1368e-06 prot_Q5EBM0 [extracellular] => ADP [mitochondria] + CDP [mitochondria]
   Genes: CMPK2

395. (No1) (HMR_4026No1)
   ADP [mitochondria] + CDP [mitochondria] + 1.4775e-06 prot_Q5EBM0 [extracellular] => ATP [mitochondria] + CMP [mitochondria]
   Genes: CMPK2

396. (reversible) (No1) (HMR_7801_REVNo1)
   AMP [mitochondria] + GTP [mitochondria] + 2.3742e-06 prot_Q9UIJ7 [extracellular] => ADP [mitochondria] + GDP [mitochondria]
   Genes: AK3

397. (reversible) (arm) (arm_HMR_7882_REV)
   ATP + GDP => pmet_HMR_7882_REV  (nucleus)
   Genes: NME1-NME2 or NME1 or NME2

398. (reversible) (No1) (HMR_7882_REVNo1)
   1.0522e-06 prot_P15531 [extracellular] + pmet_HMR_7882_REV [nucleus] => ADP [nucleus] + GTP [nucleus]
   Genes: NME1

399. (reversible) (No2) (HMR_7882_REVNo2)
   1.0522e-06 prot_P22392 [extracellular] + pmet_HMR_7882_REV [nucleus] => ADP [nucleus] + GTP [nucleus]
   Genes: NME2

400. (reversible) (arm) (arm_HMR_7883_REV)
   ATP + UDP => pmet_HMR_7883_REV  (mitochondria)
   Genes: NME1-NME2 or NME3 or NME4 or NME5 or NME7 or AK9 or NME6 or NME1 or NME2

401. (reversible) (No1) (HMR_7883_REVNo1)
   1.0522e-06 prot_Q13232 [extracellular] + pmet_HMR_7883_REV [mitochondria] => ADP [mitochondria] + UTP [mitochondria]
   Genes: NME3

402. (arm) (arm_HMR_7883)
   ADP + UTP => pmet_HMR_7883  (mitochondria)
   Genes: NME1-NME2 or NME3 or NME4 or NME5 or NME7 or AK9 or NME6 or NME1 or NME2

403. (No1) (HMR_7883No1)
   1.9841e-07 prot_Q13232 [extracellular] + pmet_HMR_7883 [mitochondria] => ATP [mitochondria] + UDP [mitochondria]
   Genes: NME3

404. (No2) (HMR_7883No2)
   1.9841e-07 prot_O00746 [extracellular] + pmet_HMR_7883 [mitochondria] => ATP [mitochondria] + UDP [mitochondria]
   Genes: NME4

405. (No3) (HMR_7883No3)
   5.5556e-07 prot_P56597 [extracellular] + pmet_HMR_7883 [mitochondria] => ATP [mitochondria] + UDP [mitochondria]
   Genes: NME5

406. (No4) (HMR_7883No4)
   1.9841e-07 prot_Q9Y5B8 [extracellular] + pmet_HMR_7883 [mitochondria] => ATP [mitochondria] + UDP [mitochondria]
   Genes: NME7

407. (No5) (HMR_7883No5)
   5.5556e-07 prot_Q5TCS8 [extracellular] + pmet_HMR_7883 [mitochondria] => ATP [mitochondria] + UDP [mitochondria]
   Genes: AK9

408. (No6) (HMR_7883No6)
   1.9841e-07 prot_O75414 [extracellular] + pmet_HMR_7883 [mitochondria] => ATP [mitochondria] + UDP [mitochondria]
   Genes: NME6

409. (No7) (HMR_7883No7)
   1.9841e-07 prot_P15531 [extracellular] + pmet_HMR_7883 [mitochondria] => ATP [mitochondria] + UDP [mitochondria]
   Genes: NME1

410. (No8) (HMR_7883No8)
   1.9841e-07 prot_P22392 [extracellular] + pmet_HMR_7883 [mitochondria] => ATP [mitochondria] + UDP [mitochondria]
   Genes: NME2

411. (reversible) (No2) (HMR_7883_REVNo2)
   1.0522e-06 prot_O00746 [extracellular] + pmet_HMR_7883_REV [mitochondria] => ADP [mitochondria] + UTP [mitochondria]
   Genes: NME4

412. (reversible) (No3) (HMR_7883_REVNo3)
   1.0522e-06 prot_P56597 [extracellular] + pmet_HMR_7883_REV [mitochondria] => ADP [mitochondria] + UTP [mitochondria]
   Genes: NME5

413. (reversible) (No4) (HMR_7883_REVNo4)
   1.0522e-06 prot_Q9Y5B8 [extracellular] + pmet_HMR_7883_REV [mitochondria] => ADP [mitochondria] + UTP [mitochondria]
   Genes: NME7

414. (reversible) (No5) (HMR_7883_REVNo5)
   1.0522e-06 prot_Q5TCS8 [extracellular] + pmet_HMR_7883_REV [mitochondria] => ADP [mitochondria] + UTP [mitochondria]
   Genes: AK9

415. (reversible) (No6) (HMR_7883_REVNo6)
   1.0522e-06 prot_O75414 [extracellular] + pmet_HMR_7883_REV [mitochondria] => ADP [mitochondria] + UTP [mitochondria]
   Genes: NME6

416. (reversible) (No7) (HMR_7883_REVNo7)
   1.0522e-06 prot_P15531 [extracellular] + pmet_HMR_7883_REV [mitochondria] => ADP [mitochondria] + UTP [mitochondria]
   Genes: NME1

417. (reversible) (No8) (HMR_7883_REVNo8)
   1.0522e-06 prot_P22392 [extracellular] + pmet_HMR_7883_REV [mitochondria] => ADP [mitochondria] + UTP [mitochondria]
   Genes: NME2

418. (reversible) (arm) (arm_HMR_7884_REV)
   ATP + UDP => pmet_HMR_7884_REV  (nucleus)
   Genes: NME1-NME2 or NME1 or NME2

419. (reversible) (No1) (HMR_7884_REVNo1)
   1.0522e-06 prot_P15531 [extracellular] + pmet_HMR_7884_REV [nucleus] => ADP [nucleus] + UTP [nucleus]
   Genes: NME1

420. (reversible) (No2) (HMR_7884_REVNo2)
   1.0522e-06 prot_P22392 [extracellular] + pmet_HMR_7884_REV [nucleus] => ADP [nucleus] + UTP [nucleus]
   Genes: NME2

421. (reversible) (No1) (HMR_8458_REVNo1)
   ATP [nucleus] + CMP [nucleus] + 2.1368e-06 prot_P30085 [extracellular] => ADP [nucleus] + CDP [nucleus]
   Genes: CMPK1

422. (reversible) (No1) (HMR_8464_REVNo1)
   CMP [nucleus] + GTP [nucleus] + 2.1368e-06 prot_P30085 [extracellular] => CDP [nucleus] + GDP [nucleus]
   Genes: CMPK1

423. (No1) (HMR_4640No1)
   ATP [mitochondria] + dUMP [mitochondria] + 5.787e-05 prot_P23919 [extracellular] => ADP [mitochondria] + dUDP [mitochondria]
   Genes: DTYMK

424. (No1) (HMR_4641No1)
   ATP [cytosol] + deoxyuridine [cytosol] + 5.2411e-05 prot_P04183 [extracellular] => ADP [cytosol] + dUMP [cytosol] + H+ [cytosol]
   Genes: TK1

425. (arm) (arm_HMR_4680)
   2-deoxy-D-ribose-1-phosphate + uracil => pmet_HMR_4680  (cytosol)
   Genes: UPP2 or UPP1

426. (No1) (HMR_4680No1)
   6.5591e-05 prot_O95045 [extracellular] + pmet_HMR_4680 [cytosol] => deoxyuridine [cytosol] + Pi [cytosol]
   Genes: UPP2

427. (reversible) (arm) (arm_HMR_4680_REV)
   deoxyuridine + Pi => pmet_HMR_4680_REV  (cytosol)
   Genes: UPP2 or UPP1

428. (reversible) (No1) (HMR_4680_REVNo1)
   6.5591e-05 prot_O95045 [extracellular] + pmet_HMR_4680_REV [cytosol] => 2-deoxy-D-ribose-1-phosphate [cytosol] + uracil [cytosol]
   Genes: UPP2

429. (reversible) (No2) (HMR_4680_REVNo2)
   6.5591e-05 prot_Q16831 [extracellular] + pmet_HMR_4680_REV [cytosol] => 2-deoxy-D-ribose-1-phosphate [cytosol] + uracil [cytosol]
   Genes: UPP1

430. (No2) (HMR_4680No2)
   6.5591e-05 prot_Q16831 [extracellular] + pmet_HMR_4680 [cytosol] => deoxyuridine [cytosol] + Pi [cytosol]
   Genes: UPP1

431. (No1) (HMR_6625No1)
   ATP [mitochondria] + deoxyuridine [mitochondria] + 5.2411e-05 prot_O00142 [extracellular] => ADP [mitochondria] + dUMP [mitochondria] + H+ [mitochondria]
   Genes: TK2

432. (arm) (arm_HMR_6626)
   dUMP + H2O => pmet_HMR_6626  (mitochondria)
   Genes: NT5C or NT5M

433. (No1) (HMR_6626No1)
   2.8607e-07 prot_Q8TCD5 [extracellular] + pmet_HMR_6626 [mitochondria] => deoxyuridine [mitochondria] + Pi [mitochondria]
   Genes: NT5C

434. (No2) (HMR_6626No2)
   2.8607e-07 prot_Q9NPB1 [extracellular] + pmet_HMR_6626 [mitochondria] => deoxyuridine [mitochondria] + Pi [mitochondria]
   Genes: NT5M

435. (arm) (arm_HMR_7878)
   ADP + dITP => pmet_HMR_7878  (cytosol)
   Genes: NME1-NME2 or NME3 or NME4 or NME5 or NME7 or NME6 or NME1 or NME2

436. (No1) (HMR_7878No1)
   1.9841e-07 prot_Q13232 [extracellular] + pmet_HMR_7878 [cytosol] => ATP [cytosol] + dIDP [cytosol]
   Genes: NME3

437. (reversible) (arm) (arm_HMR_7878_REV)
   ATP + dIDP => pmet_HMR_7878_REV  (cytosol)
   Genes: NME1-NME2 or NME3 or NME4 or NME5 or NME7 or NME6 or NME1 or NME2

438. (reversible) (No1) (HMR_7878_REVNo1)
   1.0522e-06 prot_Q13232 [extracellular] + pmet_HMR_7878_REV [cytosol] => ADP [cytosol] + dITP [cytosol]
   Genes: NME3

439. (No1) (HMR_7879No1)
   dITP [cytosol] + H2O [cytosol] + 4.2735e-07 prot_Q9BY32 [extracellular] => dIMP [cytosol] + H+ [cytosol] + PPi [cytosol]
   Genes: ITPA

440. (No1) (HMR_7880No1)
   dIMP [cytosol] + H2O [cytosol] + 2.8607e-07 prot_Q8TCD5 [extracellular] => deoxyinosine [cytosol] + Pi [cytosol]
   Genes: NT5C

441. (reversible) (No2) (HMR_7878_REVNo2)
   1.0522e-06 prot_O00746 [extracellular] + pmet_HMR_7878_REV [cytosol] => ADP [cytosol] + dITP [cytosol]
   Genes: NME4

442. (reversible) (No3) (HMR_7878_REVNo3)
   1.0522e-06 prot_P56597 [extracellular] + pmet_HMR_7878_REV [cytosol] => ADP [cytosol] + dITP [cytosol]
   Genes: NME5

443. (reversible) (No4) (HMR_7878_REVNo4)
   1.0522e-06 prot_Q9Y5B8 [extracellular] + pmet_HMR_7878_REV [cytosol] => ADP [cytosol] + dITP [cytosol]
   Genes: NME7

444. (reversible) (No5) (HMR_7878_REVNo5)
   1.0522e-06 prot_O75414 [extracellular] + pmet_HMR_7878_REV [cytosol] => ADP [cytosol] + dITP [cytosol]
   Genes: NME6

445. (reversible) (No6) (HMR_7878_REVNo6)
   1.0522e-06 prot_P15531 [extracellular] + pmet_HMR_7878_REV [cytosol] => ADP [cytosol] + dITP [cytosol]
   Genes: NME1

446. (reversible) (No7) (HMR_7878_REVNo7)
   1.0522e-06 prot_P22392 [extracellular] + pmet_HMR_7878_REV [cytosol] => ADP [cytosol] + dITP [cytosol]
   Genes: NME2

447. (No2) (HMR_7878No2)
   1.9841e-07 prot_O00746 [extracellular] + pmet_HMR_7878 [cytosol] => ATP [cytosol] + dIDP [cytosol]
   Genes: NME4

448. (No3) (HMR_7878No3)
   1.9841e-07 prot_P56597 [extracellular] + pmet_HMR_7878 [cytosol] => ATP [cytosol] + dIDP [cytosol]
   Genes: NME5

449. (No4) (HMR_7878No4)
   1.9841e-07 prot_Q9Y5B8 [extracellular] + pmet_HMR_7878 [cytosol] => ATP [cytosol] + dIDP [cytosol]
   Genes: NME7

450. (No5) (HMR_7878No5)
   1.9841e-07 prot_O75414 [extracellular] + pmet_HMR_7878 [cytosol] => ATP [cytosol] + dIDP [cytosol]
   Genes: NME6

451. (No6) (HMR_7878No6)
   1.9841e-07 prot_P15531 [extracellular] + pmet_HMR_7878 [cytosol] => ATP [cytosol] + dIDP [cytosol]
   Genes: NME1

452. (No7) (HMR_7878No7)
   1.9841e-07 prot_P22392 [extracellular] + pmet_HMR_7878 [cytosol] => ATP [cytosol] + dIDP [cytosol]
   Genes: NME2

453. (arm) (arm_HMR_7881)
   ADP + dITP => pmet_HMR_7881  (nucleus)
   Genes: NME1-NME2 or NME1 or NME2

454. (No1) (HMR_7881No1)
   1.9841e-07 prot_P15531 [extracellular] + pmet_HMR_7881 [nucleus] => ATP [nucleus] + dIDP [nucleus]
   Genes: NME1

455. (reversible) (arm) (arm_HMR_7881_REV)
   ATP + dIDP => pmet_HMR_7881_REV  (nucleus)
   Genes: NME1-NME2 or NME1 or NME2

456. (reversible) (No1) (HMR_7881_REVNo1)
   1.0522e-06 prot_P15531 [extracellular] + pmet_HMR_7881_REV [nucleus] => ADP [nucleus] + dITP [nucleus]
   Genes: NME1

457. (reversible) (No2) (HMR_7881_REVNo2)
   1.0522e-06 prot_P22392 [extracellular] + pmet_HMR_7881_REV [nucleus] => ADP [nucleus] + dITP [nucleus]
   Genes: NME2

458. (No2) (HMR_7881No2)
   1.9841e-07 prot_P22392 [extracellular] + pmet_HMR_7881 [nucleus] => ATP [nucleus] + dIDP [nucleus]
   Genes: NME2

459. (arm) (arm_HMR_7886)
   ADP + dTTP => pmet_HMR_7886  (mitochondria)
   Genes: NME1-NME2 or NME3 or NME4 or NME5 or NME7 or AK9 or NME6 or NME1 or NME2

460. (No1) (HMR_7886No1)
   1.9841e-07 prot_Q13232 [extracellular] + pmet_HMR_7886 [mitochondria] => ATP [mitochondria] + dTDP [mitochondria]
   Genes: NME3

461. (reversible) (arm) (arm_HMR_7886_REV)
   ATP + dTDP => pmet_HMR_7886_REV  (mitochondria)
   Genes: NME1-NME2 or NME3 or NME4 or NME5 or NME7 or AK9 or NME6 or NME1 or NME2

462. (reversible) (No1) (HMR_7886_REVNo1)
   2.0886e-05 prot_Q13232 [extracellular] + pmet_HMR_7886_REV [mitochondria] => ADP [mitochondria] + dTTP [mitochondria]
   Genes: NME3

463. (reversible) (No2) (HMR_7886_REVNo2)
   2.0886e-05 prot_O00746 [extracellular] + pmet_HMR_7886_REV [mitochondria] => ADP [mitochondria] + dTTP [mitochondria]
   Genes: NME4

464. (reversible) (No3) (HMR_7886_REVNo3)
   2.0886e-05 prot_P56597 [extracellular] + pmet_HMR_7886_REV [mitochondria] => ADP [mitochondria] + dTTP [mitochondria]
   Genes: NME5

465. (reversible) (No4) (HMR_7886_REVNo4)
   2.0886e-05 prot_Q9Y5B8 [extracellular] + pmet_HMR_7886_REV [mitochondria] => ADP [mitochondria] + dTTP [mitochondria]
   Genes: NME7

466. (reversible) (No5) (HMR_7886_REVNo5)
   2.0886e-05 prot_Q5TCS8 [extracellular] + pmet_HMR_7886_REV [mitochondria] => ADP [mitochondria] + dTTP [mitochondria]
   Genes: AK9

467. (reversible) (No6) (HMR_7886_REVNo6)
   2.0886e-05 prot_O75414 [extracellular] + pmet_HMR_7886_REV [mitochondria] => ADP [mitochondria] + dTTP [mitochondria]
   Genes: NME6

468. (reversible) (No7) (HMR_7886_REVNo7)
   2.0886e-05 prot_P15531 [extracellular] + pmet_HMR_7886_REV [mitochondria] => ADP [mitochondria] + dTTP [mitochondria]
   Genes: NME1

469. (reversible) (No8) (HMR_7886_REVNo8)
   2.0886e-05 prot_P22392 [extracellular] + pmet_HMR_7886_REV [mitochondria] => ADP [mitochondria] + dTTP [mitochondria]
   Genes: NME2

470. (No2) (HMR_7886No2)
   1.9841e-07 prot_O00746 [extracellular] + pmet_HMR_7886 [mitochondria] => ATP [mitochondria] + dTDP [mitochondria]
   Genes: NME4

471. (No3) (HMR_7886No3)
   5.5556e-07 prot_P56597 [extracellular] + pmet_HMR_7886 [mitochondria] => ATP [mitochondria] + dTDP [mitochondria]
   Genes: NME5

472. (No4) (HMR_7886No4)
   1.9841e-07 prot_Q9Y5B8 [extracellular] + pmet_HMR_7886 [mitochondria] => ATP [mitochondria] + dTDP [mitochondria]
   Genes: NME7

473. (No5) (HMR_7886No5)
   5.5556e-07 prot_Q5TCS8 [extracellular] + pmet_HMR_7886 [mitochondria] => ATP [mitochondria] + dTDP [mitochondria]
   Genes: AK9

474. (No6) (HMR_7886No6)
   1.9841e-07 prot_O75414 [extracellular] + pmet_HMR_7886 [mitochondria] => ATP [mitochondria] + dTDP [mitochondria]
   Genes: NME6

475. (No7) (HMR_7886No7)
   1.9841e-07 prot_P15531 [extracellular] + pmet_HMR_7886 [mitochondria] => ATP [mitochondria] + dTDP [mitochondria]
   Genes: NME1

476. (No8) (HMR_7886No8)
   1.9841e-07 prot_P22392 [extracellular] + pmet_HMR_7886 [mitochondria] => ATP [mitochondria] + dTDP [mitochondria]
   Genes: NME2

477. (arm) (arm_HMR_7887)
   ADP + dTTP => pmet_HMR_7887  (nucleus)
   Genes: NME1-NME2 or NME1 or NME2

478. (No1) (HMR_7887No1)
   1.9841e-07 prot_P15531 [extracellular] + pmet_HMR_7887 [nucleus] => ATP [nucleus] + dTDP [nucleus]
   Genes: NME1

479. (reversible) (arm) (arm_HMR_7887_REV)
   ATP + dTDP => pmet_HMR_7887_REV  (nucleus)
   Genes: NME1-NME2 or NME1 or NME2

480. (reversible) (No1) (HMR_7887_REVNo1)
   2.0886e-05 prot_P15531 [extracellular] + pmet_HMR_7887_REV [nucleus] => ADP [nucleus] + dTTP [nucleus]
   Genes: NME1

481. (reversible) (No2) (HMR_7887_REVNo2)
   2.0886e-05 prot_P22392 [extracellular] + pmet_HMR_7887_REV [nucleus] => ADP [nucleus] + dTTP [nucleus]
   Genes: NME2

482. (No2) (HMR_7887No2)
   1.9841e-07 prot_P22392 [extracellular] + pmet_HMR_7887 [nucleus] => ATP [nucleus] + dTDP [nucleus]
   Genes: NME2

483. (arm) (arm_HMR_7889)
   ADP + dUTP => pmet_HMR_7889  (nucleus)
   Genes: NME1-NME2 or NME1 or NME2

484. (No1) (HMR_7889No1)
   1.9841e-07 prot_P15531 [extracellular] + pmet_HMR_7889 [nucleus] => ATP [nucleus] + dUDP [nucleus]
   Genes: NME1

485. (reversible) (arm) (arm_HMR_7889_REV)
   ATP + dUDP => pmet_HMR_7889_REV  (nucleus)
   Genes: NME1-NME2 or NME1 or NME2

486. (reversible) (No1) (HMR_7889_REVNo1)
   1.0522e-06 prot_P15531 [extracellular] + pmet_HMR_7889_REV [nucleus] => ADP [nucleus] + dUTP [nucleus]
   Genes: NME1

487. (No1) (HMR_8483No1)
   dUTP [nucleus] + H2O [nucleus] + 3.0292e-05 prot_P33316 [extracellular] => dUMP [nucleus] + H+ [nucleus] + PPi [nucleus]
   Genes: DUT

488. (reversible) (No2) (HMR_7889_REVNo2)
   1.0522e-06 prot_P22392 [extracellular] + pmet_HMR_7889_REV [nucleus] => ADP [nucleus] + dUTP [nucleus]
   Genes: NME2

489. (No2) (HMR_7889No2)
   1.9841e-07 prot_P22392 [extracellular] + pmet_HMR_7889 [nucleus] => ATP [nucleus] + dUDP [nucleus]
   Genes: NME2

490. (arm) (arm_HMR_7890)
   ADP + dCTP => pmet_HMR_7890  (mitochondria)
   Genes: NME1-NME2 or NME3 or NME4 or NME5 or NME7 or AK9 or NME6 or NME1 or NME2

491. (No1) (HMR_7890No1)
   1.9841e-07 prot_Q13232 [extracellular] + pmet_HMR_7890 [mitochondria] => ATP [mitochondria] + dCDP [mitochondria]
   Genes: NME3

492. (reversible) (arm) (arm_HMR_7890_REV)
   ATP + dCDP => pmet_HMR_7890_REV  (mitochondria)
   Genes: NME1-NME2 or NME3 or NME4 or NME5 or NME7 or AK9 or NME6 or NME1 or NME2

493. (reversible) (No1) (HMR_7890_REVNo1)
   1.0522e-06 prot_Q13232 [extracellular] + pmet_HMR_7890_REV [mitochondria] => ADP [mitochondria] + dCTP [mitochondria]
   Genes: NME3

494. (reversible) (No2) (HMR_7890_REVNo2)
   1.0522e-06 prot_O00746 [extracellular] + pmet_HMR_7890_REV [mitochondria] => ADP [mitochondria] + dCTP [mitochondria]
   Genes: NME4

495. (reversible) (No3) (HMR_7890_REVNo3)
   1.0522e-06 prot_P56597 [extracellular] + pmet_HMR_7890_REV [mitochondria] => ADP [mitochondria] + dCTP [mitochondria]
   Genes: NME5

496. (reversible) (No4) (HMR_7890_REVNo4)
   1.0522e-06 prot_Q9Y5B8 [extracellular] + pmet_HMR_7890_REV [mitochondria] => ADP [mitochondria] + dCTP [mitochondria]
   Genes: NME7

497. (reversible) (No5) (HMR_7890_REVNo5)
   1.0522e-06 prot_Q5TCS8 [extracellular] + pmet_HMR_7890_REV [mitochondria] => ADP [mitochondria] + dCTP [mitochondria]
   Genes: AK9

498. (reversible) (No6) (HMR_7890_REVNo6)
   1.0522e-06 prot_O75414 [extracellular] + pmet_HMR_7890_REV [mitochondria] => ADP [mitochondria] + dCTP [mitochondria]
   Genes: NME6

499. (reversible) (No7) (HMR_7890_REVNo7)
   1.0522e-06 prot_P15531 [extracellular] + pmet_HMR_7890_REV [mitochondria] => ADP [mitochondria] + dCTP [mitochondria]
   Genes: NME1

500. (reversible) (No8) (HMR_7890_REVNo8)
   1.0522e-06 prot_P22392 [extracellular] + pmet_HMR_7890_REV [mitochondria] => ADP [mitochondria] + dCTP [mitochondria]
   Genes: NME2

501. (No2) (HMR_7890No2)
   1.9841e-07 prot_O00746 [extracellular] + pmet_HMR_7890 [mitochondria] => ATP [mitochondria] + dCDP [mitochondria]
   Genes: NME4

502. (No3) (HMR_7890No3)
   5.5556e-07 prot_P56597 [extracellular] + pmet_HMR_7890 [mitochondria] => ATP [mitochondria] + dCDP [mitochondria]
   Genes: NME5

503. (No4) (HMR_7890No4)
   1.9841e-07 prot_Q9Y5B8 [extracellular] + pmet_HMR_7890 [mitochondria] => ATP [mitochondria] + dCDP [mitochondria]
   Genes: NME7

504. (No5) (HMR_7890No5)
   5.5556e-07 prot_Q5TCS8 [extracellular] + pmet_HMR_7890 [mitochondria] => ATP [mitochondria] + dCDP [mitochondria]
   Genes: AK9

505. (No6) (HMR_7890No6)
   1.9841e-07 prot_O75414 [extracellular] + pmet_HMR_7890 [mitochondria] => ATP [mitochondria] + dCDP [mitochondria]
   Genes: NME6

506. (No7) (HMR_7890No7)
   1.9841e-07 prot_P15531 [extracellular] + pmet_HMR_7890 [mitochondria] => ATP [mitochondria] + dCDP [mitochondria]
   Genes: NME1

507. (No8) (HMR_7890No8)
   1.9841e-07 prot_P22392 [extracellular] + pmet_HMR_7890 [mitochondria] => ATP [mitochondria] + dCDP [mitochondria]
   Genes: NME2

508. (arm) (arm_HMR_7893)
   ADP + ITP => pmet_HMR_7893  (nucleus)
   Genes: NME1-NME2 or NME1 or NME2

509. (No1) (HMR_7893No1)
   1.9841e-07 prot_P15531 [extracellular] + pmet_HMR_7893 [nucleus] => ATP [nucleus] + IDP [nucleus]
   Genes: NME1

510. (reversible) (arm) (arm_HMR_7893_REV)
   ATP + IDP => pmet_HMR_7893_REV  (nucleus)
   Genes: NME1-NME2 or NME1 or NME2

511. (reversible) (No1) (HMR_7893_REVNo1)
   1.0522e-06 prot_P15531 [extracellular] + pmet_HMR_7893_REV [nucleus] => ADP [nucleus] + ITP [nucleus]
   Genes: NME1

512. (reversible) (No2) (HMR_7893_REVNo2)
   1.0522e-06 prot_P22392 [extracellular] + pmet_HMR_7893_REV [nucleus] => ADP [nucleus] + ITP [nucleus]
   Genes: NME2

513. (No2) (HMR_7893No2)
   1.9841e-07 prot_P22392 [extracellular] + pmet_HMR_7893 [nucleus] => ATP [nucleus] + IDP [nucleus]
   Genes: NME2

514. (No1) (HMR_8477No1)
   ADP [mitochondria] + dCMP [mitochondria] + H+ [mitochondria] + 8.5208e-05 prot_P27707 [extracellular] => ATP [mitochondria] + deoxycytidine [mitochondria]
   Genes: DCK

515. (reversible) (No1) (HMR_8477_REVNo1)
   ATP [mitochondria] + deoxycytidine [mitochondria] + 0.00069444 prot_P27707 [extracellular] => ADP [mitochondria] + dCMP [mitochondria] + H+ [mitochondria]
   Genes: DCK

516. (No1) (HMR_8486No1)
   adenosine [cytosol] + Pi [cytosol] + 0.0001634 prot_P00491 [extracellular] => adenine [cytosol] + ribose-1-phosphate [cytosol]
   Genes: PNP

517. (reversible) (No1) (HMR_8486_REVNo1)
   adenine [cytosol] + ribose-1-phosphate [cytosol] + 2.5253e-06 prot_P00491 [extracellular] => adenosine [cytosol] + Pi [cytosol]
   Genes: PNP